Reactions with no subsystem in Saccharopolyspora erythraea (strain NRRL 23338) (part 3 of 8)
Subsystem of Path2Models BMID000000140957, a genome-scale metabolic model of Saccharopolyspora erythraea (strain NRRL 23338). It holds 983 reactions and 1050 genes.

- H2O + an L-amino acid + dioxygen ⇌ NH4(+) + hydrogen peroxide + a 2-oxocarboxylate in the intracellular. L-Amino-acid:oxygen oxidoreductase (deaminating) (EC 1.4.3.1, 1.4.3.11, 1.4.3.2, 1.4.3.3, 1.4.3.7), encoded by MetaCyc_GD36_202748_MONOMER or MetaCyc_GD36_204102_MONOMER or MetaCyc_GD36_205881_MONOMER.
- hydrogen peroxide + a 2-oxocarboxylate ⇌ a (2S)-2-hydroxycarboxylate + dioxygen in the intracellular. (S)-2-Hydroxy-acid:oxygen 2-oxidoreductase (EC 1.1.3.15), encoded by MetaCyc_GD36_203824_MONOMER or MetaCyc_GD36_204213_MONOMER or MetaCyc_GD36_206229_MONOMER.
- H2O + NADP(+) + Tetrachlorohydroquinone ⇌ H(+) + 2,3,5,6-tetrachlorophenol + dioxygen + NADPH in the intracellular. tetrachlorophenol,NADPH:oxygen oxidoreductase (hydroxylating) (EC 1.14.13.50), encoded by MetaCyc_GD36_203017_MONOMER or MetaCyc_GD36_203901_MONOMER or MetaCyc_GD36_204036_MONOMER.
- H2O + N,N-dimethylaniline N-oxide + NADP(+) ⇌ H(+) + dioxygen + N,N-dimethylaniline + NADPH in the intracellular. N,N-dimethylaniline,NADPH:oxygen oxidoreductase(N-oxide-forming) (EC 1.14.13.8), encoded by MetaCyc_GD36_203872_MONOMER.
- H(+) + H2O + dioxygen + L-phenylalanine ⇌ CO(2) + NH4(+) + hydrogen peroxide + phenylacetaldehyde in the intracellular. MNXR23555_i, no gene assigned.
- 3 H(+) + 4-coumaroyl-CoA + 3 malonyl-CoA ⇌ 4 CoA + 2',4,4',6'-tetrahydroxychalcone + 3 CO(2) in the intracellular. MNXR62047_i (EC 2.3.1.74), encoded by MetaCyc_GD36_201228_MONOMER.
- H(+) + (3E)-5-oxopent-3-ene-1,2,5-tricarboxylate ⇌ CO(2) + 2-oxohept-3-enedioate in the intracellular. MNXR7076_i (EC 4.1.1.68), encoded by MetaCyc_GD36_206015_MONOMER.
- 2-oxohept-3-enedioate ⇌ 2-oxohept-3-enedioate in the intracellular. MNXR15570_i (EC 5.3.3.-), encoded by MetaCyc_GD36_201218_MONOMER or MetaCyc_GD36_203892_MONOMER.
- 3 H(+) + 3 NADH(2-) + chromopyrrolate + 2 dioxygen ⇌ 2 CO(2) + 3 H2O + K-252c + 3 NAD(+) in the intracellular. MNXR21103_i, no gene assigned.
- H(+) + holyrine A + dTDP ⇌ K-252c + dTDP-L-ristosamine in the intracellular. MNXR62240_i, no gene assigned.
- H(+) + dTDP + 2-deoxy-5-keto-dihydrostreptosyl-K252c ⇌ dTDP-2-deoxy-5-keto-dihydrostreptose + K-252c in the intracellular. MNXR62239_i, no gene assigned.
- H(+) + dTDP + K252d ⇌ K-252c + dTDP-6-deoxy-beta-L-mannose in the intracellular. MNXR62238_i, no gene assigned.
- 2-oxoglutarate + CO(2) + NADPH ⇌ D-threo-isocitrate(3-) + NADP(+) in the intracellular. RXN-7712, encoded by MetaCyc_GD36_206500_MONOMER.
- H2O + cis-aconitate(3-) ⇌ D-threo-isocitrate(3-) in the intracellular. MNXR444_i (EC 4.2.1.3), encoded by MetaCyc_GD36_203708_MONOMER or MetaCyc_GD36_203765_MONOMER or MetaCyc_GD36_204291_MONOMER.
- D-threo-isocitrate(3-) ⇌ succinate(2-) + glyoxylate in the intracellular. MNXR3074_i (EC 4.1.3.1), encoded by MetaCyc_GD36_201441_MONOMER.
- H2O + glycine + NAD(+) ⇌ H(+) + NADH(2-) + NH4(+) + glyoxylate in the intracellular. glycine:NAD+ oxidoreductase (deaminating) (EC 1.4.1.1, 1.4.1.10), encoded by MetaCyc_GD36_203796_MONOMER.
- H(+) + NADH(2-) + 3-indoleglycolaldehyde ⇌ NAD(+) + indole-3-glycol in the intracellular. MNXR22689_i (EC 1.1.1.1), encoded by MetaCyc_GD36_200918_MONOMER or MetaCyc_GD36_201530_MONOMER or MetaCyc_GD36_202356_MONOMER or MetaCyc_GD36_202696_MONOMER or MetaCyc_GD36_202904_MONOMER or MetaCyc_GD36_202905_MONOMER or MetaCyc_GD36_203475_MONOMER or MetaCyc_GD36_204039_MONOMER or MetaCyc_GD36_204115_MONOMER or MetaCyc_GD36_204471_MONOMER or MetaCyc_GD36_204801_MONOMER or MetaCyc_GD36_206259_MONOMER.
- H(+) + NADH(2-) + 3-methylthiopropanal ⇌ 3-methylthiopropanol + NAD(+) in the intracellular. MNXR22914_i (EC 1.1.1.1), encoded by MetaCyc_GD36_200918_MONOMER or MetaCyc_GD36_201530_MONOMER or MetaCyc_GD36_202356_MONOMER or MetaCyc_GD36_202696_MONOMER or MetaCyc_GD36_202904_MONOMER or MetaCyc_GD36_202905_MONOMER or MetaCyc_GD36_203475_MONOMER or MetaCyc_GD36_204039_MONOMER or MetaCyc_GD36_204115_MONOMER or MetaCyc_GD36_204471_MONOMER or MetaCyc_GD36_204801_MONOMER or MetaCyc_GD36_206259_MONOMER.
- H(+) + NADH(2-) + linalool + dioxygen ⇌ (6E)-8-hydroxylinalool + H2O + NAD(+) in the intracellular. linalool,NADH:oxygen oxidoreductase (8-hydroxylating) (EC 1.14.13.-, 1.14.13.151), encoded by MetaCyc_GD36_203481_MONOMER or MetaCyc_GD36_204095_MONOMER or MetaCyc_GD36_204869_MONOMER.
- H(+) + NADH(2-) + D-tagaturonate ⇌ D-altronate + NAD(+) in the intracellular. MNXR4977_i (EC 1.1.1.58), no gene assigned.
- H(+) + NADH(2-) + isobutyraldehyde ⇌ isobutanol + NAD(+) in the intracellular. MNXR22890_i (EC 1.1.1.1), encoded by MetaCyc_GD36_200918_MONOMER or MetaCyc_GD36_201530_MONOMER or MetaCyc_GD36_202356_MONOMER or MetaCyc_GD36_202696_MONOMER or MetaCyc_GD36_202904_MONOMER or MetaCyc_GD36_202905_MONOMER or MetaCyc_GD36_203475_MONOMER or MetaCyc_GD36_204039_MONOMER or MetaCyc_GD36_204115_MONOMER or MetaCyc_GD36_204471_MONOMER or MetaCyc_GD36_204801_MONOMER or MetaCyc_GD36_206259_MONOMER.
- H(+) + NADH(2-) + 2-methylbutanal ⇌ 2-methylbutan-1-ol + NAD(+) in the intracellular. MNXR22908_i (EC 1.1.1.1), encoded by MetaCyc_GD36_200918_MONOMER or MetaCyc_GD36_201530_MONOMER or MetaCyc_GD36_202356_MONOMER or MetaCyc_GD36_202696_MONOMER or MetaCyc_GD36_202904_MONOMER or MetaCyc_GD36_202905_MONOMER or MetaCyc_GD36_203475_MONOMER or MetaCyc_GD36_204039_MONOMER or MetaCyc_GD36_204115_MONOMER or MetaCyc_GD36_204471_MONOMER or MetaCyc_GD36_204801_MONOMER or MetaCyc_GD36_206259_MONOMER.
- H(+) + NADH(2-) + 2D-2,3,5/4,6-pentahydroxycyclohexanone ⇌ myo-inositol + NAD(+) in the intracellular. MNXR37199_i (EC 1.1.1.18), encoded by MetaCyc_GD36_202868_MONOMER or MetaCyc_GD36_202940_MONOMER or MetaCyc_GD36_203233_MONOMER or MetaCyc_GD36_204489_MONOMER or MetaCyc_GD36_204609_MONOMER or MetaCyc_GD36_205120_MONOMER.
- H2O + myo-inositol monophosphate ⇌ myo-inositol + phosphate in the intracellular. MNXR37344_i (EC 3.1.3.25), encoded by MetaCyc_GD36_201795_MONOMER or MetaCyc_GD36_206358_MONOMER or MetaCyc_GD36_206768_MONOMER.
- H2O + 1D-myo-inositol 6-phosphate(2-) ⇌ myo-inositol + phosphate in the intracellular. MNXR58022_i (EC 3.1.3.25), encoded by MetaCyc_GD36_201795_MONOMER or MetaCyc_GD36_206358_MONOMER or MetaCyc_GD36_206768_MONOMER.
- myo-inositol + phosphate ⇌ 1D-myo-inositol (5)-monophosphate + H2O in the intracellular. MNXR62244_i (EC 3.1.3.25), encoded by MetaCyc_GD36_201795_MONOMER or MetaCyc_GD36_206358_MONOMER or MetaCyc_GD36_206768_MONOMER.
- H2O + 1D-myo-inositol (2) monophosphate ⇌ myo-inositol + phosphate in the intracellular. MNXR63326_i, no gene assigned.
- H(+) + NADH(2-) + 4-hydroxybenzoyl-acetyl-CoA ⇌ 3-(4-hydroxyphenyl)-3-hydroxy-propionyl-CoA + NAD(+) in the intracellular. MNXR21331_i (EC 1.1.1.35), encoded by MetaCyc_GD36_200089_MONOMER or MetaCyc_GD36_202810_MONOMER or MetaCyc_GD36_203401_MONOMER or MetaCyc_GD36_203820_MONOMER or MetaCyc_GD36_205333_MONOMER.
- H2O + 4-coumaroyl-CoA ⇌ 3-(4-hydroxyphenyl)-3-hydroxy-propionyl-CoA in the intracellular. MNXR21330_i (EC 4.2.1.17), encoded by MetaCyc_GD36_201017_MONOMER or MetaCyc_GD36_201450_MONOMER or MetaCyc_GD36_201456_MONOMER or MetaCyc_GD36_202711_MONOMER or MetaCyc_GD36_202757_MONOMER or MetaCyc_GD36_202978_MONOMER or MetaCyc_GD36_203044_MONOMER or MetaCyc_GD36_203092_MONOMER or MetaCyc_GD36_203406_MONOMER or MetaCyc_GD36_203699_MONOMER or MetaCyc_GD36_203822_MONOMER or MetaCyc_GD36_203943_MONOMER or MetaCyc_GD36_203969_MONOMER or MetaCyc_GD36_204523_MONOMER or MetaCyc_GD36_204738_MONOMER or MetaCyc_GD36_205331_MONOMER or MetaCyc_GD36_206072_MONOMER.
- H(+) + NADH(2-) + 3-dehydro-2-deoxy-D-gluconate ⇌ 2-deoxy-D-gluconate + NAD(+) in the intracellular. R04049 (EC 1.1.1.125), encoded by MetaCyc_GD36_200379_MONOMER.
- H(+) + NADH(2-) + keto-D-fructuronate ⇌ D-mannonate + NAD(+) in the intracellular. MNXR37188_i (EC 1.1.1.57), encoded by MetaCyc_GD36_204889_MONOMER or MetaCyc_GD36_204997_MONOMER.
- H(+) + NADH(2-) + 2-hexenal ⇌ (3Z)-hex-3-en-1-ol + NAD(+) in the intracellular. MNXR22454_i, no gene assigned.
- NADH(2-) + CO(2) + D-ribulose 5-phosphate(2-) ⇌ 6-phosphonatooxy-D-gluconate + NAD(+) in the intracellular. MNXR22552_i (EC 1.1.1.-), encoded by MetaCyc_GD36_199999_MONOMER or MetaCyc_GD36_204348_MONOMER.
- H(+) + NADH(2-) + 5-dehydro-D-gluconate ⇌ L-idonate + NAD(+) in the intracellular. MNXR21918_i (EC 1.1.1.264, 1.1.1.n8), no gene assigned.
- H(+) + 2-dehydro-L-idonate + NADPH ⇌ L-idonate + NADP(+) in the intracellular. MNXR26735_i (EC 1.1.1.-), no gene assigned.
- H(+) + NADPH + 5-dehydro-D-gluconate ⇌ L-idonate + NADP(+) in the intracellular. MNXR6719_i (EC 1.1.1.128, 1.1.1.264), encoded by MetaCyc_GD36_204347_MONOMER or MetaCyc_GD36_204888_MONOMER.
- a quinone + NADPH ⇌ NADP(+) + semiquinone in the intracellular. NADPH2:quinone oxidoreductase (EC 1.6.5.5), encoded by MetaCyc_GD36_200200_MONOMER or MetaCyc_GD36_202151_MONOMER or MetaCyc_GD36_202537_MONOMER or MetaCyc_GD36_203689_MONOMER or MetaCyc_GD36_204426_MONOMER or MetaCyc_GD36_204632_MONOMER or MetaCyc_GD36_204939_MONOMER or MetaCyc_GD36_205134_MONOMER or MetaCyc_GD36_205315_MONOMER or MetaCyc_GD36_206505_MONOMER.
- H(+) + (S)-2-hydroxy-2-ethyl-3-oxobutanoate + NADPH ⇌ (2R,3R)-2,3-dihydroxy-3-methylpentanoate + NADP(+) in the intracellular. MNXR3146_i (EC 1.1.1.86), encoded by MetaCyc_GD36_206022_MONOMER.
- H(+) + NADPH + acetoacetyl-CoA ⇌ (S)-3-hydroxybutanoyl-CoA(4-) + NADP(+) in the intracellular. MNXR61626_i (EC 1.1.1.157), encoded by MetaCyc_GD36_201890_MONOMER or MetaCyc_GD36_203960_MONOMER.
- H(+) + NADH(2-) + acetoacetyl-CoA ⇌ (S)-3-hydroxybutanoyl-CoA(4-) + NAD(+) in the intracellular. MNXR62429_i (EC 1.1.1.35), no gene assigned.
- 5,6,7,8-tetrahydrobiopterin + NAD(+) ⇌ H(+) + NADH(2-) + 7,8-dihydrobiopterin in the intracellular. MNXR37719_i (EC 1.5.1.-), no gene assigned.
- 4a-hydroxytetrahydrobiopterin ⇌ H2O + 7,8-dihydrobiopterin in the intracellular. MNXR37718_i (EC 4.2.1.96), encoded by MetaCyc_GD36_200969_MONOMER.
- H2O + D-glyceraldehyde 3-phosphate + NAD(+) ⇌ 2 H(+) + NADH(2-) + 3-phospho-D-glycerate in the intracellular. MNXR22555_i (EC 1.2.1.3), encoded by MetaCyc_GD36_200343_MONOMER or MetaCyc_GD36_201332_MONOMER or MetaCyc_GD36_202359_MONOMER or MetaCyc_GD36_202746_MONOMER or MetaCyc_GD36_202875_MONOMER or MetaCyc_GD36_203834_MONOMER or MetaCyc_GD36_205877_MONOMER or MetaCyc_GD36_206114_MONOMER or MetaCyc_GD36_206430_MONOMER or MetaCyc_GD36_206431_MONOMER.
- H(+) + CMP + phosphate + 2-phosphono-formylglycerate ⇌ 3-phospho-D-glycerate + H2O + CMP-5'-phosphonoformate in the intracellular. MNXR21056_i, no gene assigned.
- H2O + NAD(+) + 3-chlorobenzaldehyde ⇌ 2 H(+) + NADH(2-) + 3-chlorobenzoate in the intracellular. MNXR24082_i (EC 1.2.1.28), encoded by MetaCyc_GD36_203104_MONOMER.
- H(+) + NADH(2-) + (5-hydroxyindol-3-yl)acetaldehyde ⇌ NAD(+) + 5-hydroxytryptophol in the intracellular. MNXR21032_i (EC 1.1.1.1), encoded by MetaCyc_GD36_200918_MONOMER or MetaCyc_GD36_201530_MONOMER or MetaCyc_GD36_202356_MONOMER or MetaCyc_GD36_202696_MONOMER or MetaCyc_GD36_202904_MONOMER or MetaCyc_GD36_202905_MONOMER or MetaCyc_GD36_203475_MONOMER or MetaCyc_GD36_204039_MONOMER or MetaCyc_GD36_204115_MONOMER or MetaCyc_GD36_204471_MONOMER or MetaCyc_GD36_204801_MONOMER or MetaCyc_GD36_206259_MONOMER.
- H(+) + 5-hydroxytryptophol glucuronide + UDP ⇌ 5-hydroxytryptophol + UDP-alpha-D-glucuronate(3-) in the intracellular. MNXR62210_i (EC 2.4.1.17), encoded by MetaCyc_GD36_202328_MONOMER.
- UDP + tetraiodothyroacetate ester glucuronide ⇌ UDP-alpha-D-glucuronate(3-) + tetraiodothyroacetate in the intracellular. MNXR62182_i (EC 2.4.1.17), encoded by MetaCyc_GD36_202328_MONOMER.
- H(+) + UDP + tetraiodothyroacetate ether glucuronide ⇌ UDP-alpha-D-glucuronate(3-) + tetraiodothyroacetate in the intracellular. MNXR62181_i (EC 2.4.1.17), encoded by MetaCyc_GD36_202328_MONOMER.
- (-)-cotinine + UDP-alpha-D-glucuronate(3-) ⇌ cotinine-glucuronide + UDP in the intracellular. MNXR64126_i (EC 2.4.1.17), encoded by MetaCyc_GD36_202328_MONOMER.
- H(+) + 3,5,3'-triiodo-L-thyronine acyl β-D-glucuronide + UDP ⇌ 3,3',5-triiodo-L-thyronine + UDP-alpha-D-glucuronate(3-) in the intracellular. MNXR62180_i (EC 2.4.1.17), encoded by MetaCyc_GD36_202328_MONOMER.
- H(+) + 3,5,3'-triiodo-L-thyronine phenolic β-D-glucuronide + UDP ⇌ 3,3',5-triiodo-L-thyronine + UDP-alpha-D-glucuronate(3-) in the intracellular. MNXR62178_i (EC 2.4.1.17), encoded by MetaCyc_GD36_202328_MONOMER.
- H(+) + UDP + oleanolate 3 beta-D-glucuronoside ⇌ oleanolate + UDP-alpha-D-glucuronate(3-) in the intracellular. MNXR63657_i (EC 2.4.1.17), encoded by MetaCyc_GD36_202328_MONOMER.
- UDP + triiodothyroacetate ester glucuronide ⇌ 3,3',5-triiodothyroacetate + UDP-alpha-D-glucuronate(3-) in the intracellular. MNXR62183_i (EC 2.4.1.17), encoded by MetaCyc_GD36_202328_MONOMER.
- H(+) + UDP + triiodothyroacetate ether glucuronide ⇌ 3,3',5-triiodothyroacetate + UDP-alpha-D-glucuronate(3-) in the intracellular. MNXR62184_i (EC 2.4.1.17), encoded by MetaCyc_GD36_202328_MONOMER.
- H(+) + UDP + L-thyroxine phenolic β-D-glucuronide ⇌ thyroxine + UDP-alpha-D-glucuronate(3-) in the intracellular. MNXR62177_i (EC 2.4.1.17), encoded by MetaCyc_GD36_202328_MONOMER.
- H(+) + UDP + L-thyroxine acyl β-D-glucuronide ⇌ thyroxine + UDP-alpha-D-glucuronate(3-) in the intracellular. MNXR62179_i (EC 2.4.1.17), encoded by MetaCyc_GD36_202328_MONOMER.
- H(+) + UDP + N-acetyl-serotonin glucuronide ⇌ N-acetylserotonin + UDP-alpha-D-glucuronate(3-) in the intracellular. MNXR62277_i (EC 2.4.1.17), encoded by MetaCyc_GD36_202328_MONOMER.
- H(+) + NADH(2-) + menadione ⇌ menadiol + NAD(+) in the intracellular. MNXR13475_i (EC 1.6.5.3, 1.6.5.9, 1.6.99.-, 1.6.99.5), encoded by MetaCyc_GD36_206407_MONOMER or MetaCyc_GD36_206410_MONOMER.
- H(+) + NADH(2-) + lipoamide ⇌ (R)-dihydrolipoamide + NAD(+) in the intracellular. Dihydrolipoamide:NAD+ oxidoreductase (EC 1.8.1.4), encoded by MetaCyc_GD36_201635_MONOMER or MetaCyc_GD36_205552_MONOMER or MetaCyc_GD36_206392_MONOMER.
- H(+) + NADH(2-) + an oxidized electron acceptor ⇌ AH2 + NAD(+) in the intracellular. NADH:acceptor oxidoreductase (EC 1.6.99.3, 1.6.99.5), encoded by MetaCyc_GD36_206407_MONOMER or MetaCyc_GD36_206410_MONOMER or MetaCyc_GD36_203207_MONOMER or MetaCyc_GD36_203390_MONOMER or MetaCyc_GD36_203411_MONOMER or MetaCyc_GD36_200849_MONOMER or MetaCyc_GD36_201109_MONOMER or MetaCyc_GD36_202938_MONOMER.
- AH2 + 2-dehydro-D-gluconate ⇌ D-gluconate + an oxidized electron acceptor in the intracellular. D-Gluconate:acceptor 2-oxidoreductase (EC 1.1.99.3), no gene assigned.
- AH2 ⇌ an oxidized electron acceptor + H2 in the intracellular. hydrogen:(acceptor) oxidoreductase (EC 1.12.1.2, 1.12.2.1, 1.12.99.6), encoded by MetaCyc_GD36_203021_MONOMER or MetaCyc_GD36_203022_MONOMER.
- H2O + carbon monoxide + an oxidized electron acceptor ⇌ CO(2) + AH2 in the intracellular. MNXR58298_i (EC 1.2.99.2), encoded by MetaCyc_GD36_200535_MONOMER or MetaCyc_GD36_200536_MONOMER or MetaCyc_GD36_200537_MONOMER or MetaCyc_GD36_201148_MONOMER or MetaCyc_GD36_201149_MONOMER or MetaCyc_GD36_201150_MONOMER or MetaCyc_GD36_203971_MONOMER or MetaCyc_GD36_203972_MONOMER or MetaCyc_GD36_203973_MONOMER or MetaCyc_GD36_204822_MONOMER or MetaCyc_GD36_204823_MONOMER or MetaCyc_GD36_205069_MONOMER.
- 2-Hydroxymuconate semialdehyde + CO(2) ⇌ H(+) + H(+) + 2-hydroxy-5-carboxymuconate-6-semialdehyde in the intracellular. MNXR62231_i, no gene assigned.
- H(+) + 2-hydroxy-5-carboxymuconate-6-semialdehyde ⇌ 3,4-dihydroxybenzoate + dioxygen in the intracellular. MNXR21085_i, no gene assigned.
- 2 H(+) + 4α,14α-dimethyl-5α-cholesta-8,24-dien-3β-ol + 3 dioxygen + 3 NADPH ⇌ 4α-methyl-5α-cholesta-8,14,24-trien-3β-ol + 4 H2O + formate + 3 NADP(+) in the intracellular. MNXR21770_i (EC 1.14.13.70), encoded by MetaCyc_GD36_203882_MONOMER.
- H2O + N-formylkynurenine ⇌ 3 H(+) + L-kynurenine zwitterion + formate in the intracellular. MNXR37029_i (EC 3.5.1.9), no gene assigned.
- H2O + GTP ⇌ H(+) + formate + 7,8-dihydroneopterin 3'-triphosphate(4-) in the intracellular. GTP 7,8-8,9-dihydrolase (EC 3.5.4.16), encoded by MetaCyc_GD36_200397_MONOMER or MetaCyc_GD36_204643_MONOMER.
- H2O + formate + NADP(+) + 4,4-dimethyl-5-α-cholesta-8,14-dien-3-β-ol ⇌ 4,4-dimethyl-14α-formyl-5α-cholesta-8-en-3β-ol + dioxygen + NADPH in the intracellular. MNXR24631_i, encoded by MetaCyc_GD36_203882_MONOMER.
- H(+) + 4,4-dimethyl-14α-hydroxymethyl-5α-cholesta-8-en-3β-ol + dioxygen + NADPH ⇌ 4,4-dimethyl-14α-formyl-5α-cholesta-8-en-3β-ol + 2 H2O + NADP(+) in the intracellular. MNXR24630_i, encoded by MetaCyc_GD36_203882_MONOMER.
- H(+) + NADPH + 2,5-didehydro-D-gluconate ⇌ 2-dehydro-L-idonate + NADP(+) in the intracellular. 2-dehydro-L-idonate:NADP+ 5-oxidoreductase (EC 1.1.1.-, 1.1.1.274), no gene assigned.
- H(+) + mercury(0) + NADP(+) ⇌ Hg(2+) + NADPH in the intracellular. Hg:NADP+ oxidoreductase (EC 1.16.1.1), encoded by MetaCyc_GD36_203411_MONOMER.
- H(+) + phenylmercury acetate ⇌ Hg(2+) + benzene + acetate in the intracellular. MNXR20754_i (EC 4.99.1.2), no gene assigned.
- 6 H2O + a [citrate-lyase] (acetyl form) ⇌ 6 acetate + a [citrate-lyase] (thiol form) in the intracellular. MNXR20227_i (EC 3.1.2.16), no gene assigned.
- S-acetylphosphopantotheine(2-) + a [citrate-lyase] (thiol form) ⇌ D-pantetheine 4'-phosphate + a [citrate-lyase] (acetyl form) in the intracellular. MNXR19391_i (EC 2.3.1.49), no gene assigned.
- citrate + a [citrate-lyase] (acetyl form) ⇌ a [citrate-lyase] (citryl form) + acetate in the intracellular. MNXR20229_i (EC 2.8.3.10), no gene assigned.
- oxaloacetate + a [citrate-lyase] (acetyl form) ⇌ a [citrate-lyase] (citryl form) in the intracellular. MNXR20228_i (EC 4.1.3.34), encoded by MetaCyc_GD36_204350_MONOMER.
- acetate + trans-glutaconyl-CoA ⇌ acetyl-CoA(4-) + (E)-glutaconate(2-) in the intracellular. (E)-Glutaconate CoA-transferase (EC 2.8.3.12), encoded by MetaCyc_GD36_204825_MONOMER or MetaCyc_GD36_203961_MONOMER or MetaCyc_GD36_204826_MONOMER.
- CoA + 2-amino-4-oxopentanoic acid zwitterion ⇌ D-alanine zwitterion + acetyl-CoA(4-) in the intracellular. 2-amino-4-ketopentanoate thiolase (EC 2.3.1.-), no gene assigned.
- CoA + 4-hydroxybenzoyl-acetyl-CoA ⇌ acetyl-CoA(4-) + 4-hydroxybenzoyl-CoA(4-) in the intracellular. MNXR21332_i (EC 2.3.1.16), encoded by MetaCyc_GD36_203948_MONOMER.
- 3 H(+) + acetate + 2-Hydroxyglutaryl-CoA ⇌ 4 H(+) + acetyl-CoA(4-) + (R)-2-hydroxyglutarate in the intracellular. MNXR58194_i (EC 2.8.3.12), encoded by MetaCyc_GD36_204825_MONOMER or MetaCyc_GD36_203961_MONOMER or MetaCyc_GD36_204826_MONOMER.
- (R)-2-hydroxyglutarate + dioxygen ⇌ 2-oxoglutarate + hydrogen peroxide in the intracellular. MNXR24262_i (EC 1.1.3.-), encoded by MetaCyc_GD36_203824_MONOMER or MetaCyc_GD36_204213_MONOMER or MetaCyc_GD36_206229_MONOMER.
- H(+) + 2-oxoglutarate ⇌ CO(2) + 4-oxobutanoate in the intracellular. 2-Oxoglutarate carboxy-lyase (EC 4.1.1.71), encoded by MetaCyc_GD36_206248_MONOMER.
- H(+) + 2-carboxyl-cerotoyl-CoA ⇌ hexacosanoyl-CoA + CO(2) in the intracellular. MNXR64061_i (EC 6.4.1.3), encoded by MetaCyc_GD36_203198_MONOMER or MetaCyc_GD36_203199_MONOMER or MetaCyc_GD36_203355_MONOMER or MetaCyc_GD36_206898_MONOMER.
- H(+) + 1-carboxylatovinyl carboxylatophosphonate(3-) ⇌ CO(2) + 3-[hydroxy(oxido)phosphoranyl]pyruvate(2-) in the intracellular. 1-Carboxyvinyl carboxyphosphonate phosphorylmutase (decarboxylating) (EC 2.7.8.23), encoded by MetaCyc_GD36_200753_MONOMER or MetaCyc_GD36_204062_MONOMER.
- 2 H(+) + urea-1-carboxylate + ADP + phosphate ⇌ urea + CO(2) + H2O + ATP in the intracellular. MNXR11510_i (EC 6.3.4.6), no gene assigned.
- H(+) + pyruvate + 2,2-dialkylglycine ⇌ CO(2) + L-alanine zwitterion + ketone in the intracellular. 2,2-Dialkylglycine carboxylyase(amino-transferring) (EC 4.1.1.64), encoded by MetaCyc_GD36_202612_MONOMER.
- 2 H2O + N-acetyl-demethylphophinothricin tripeptide ⇌ 2 L-alanine zwitterion + N-acetyl demethylphosphinothricin in the intracellular. MNXR21059_i, no gene assigned.
- L-cysteine zwitterion + an L-cysteine desulfurase ⇌ L-alanine zwitterion + an [L-cysteine desulfurase]-S-sulfanyl-L-cysteine in the intracellular. MNXR24160_i (EC 2.8.1.7), encoded by MetaCyc_GD36_202164_MONOMER or MetaCyc_GD36_204075_MONOMER or MetaCyc_GD36_200199_MONOMER or MetaCyc_GD36_201790_MONOMER or MetaCyc_GD36_202582_MONOMER or MetaCyc_GD36_205698_MONOMER or MetaCyc_GD36_206053_MONOMER.
- a carboxy-adenylated small subunit of molybdopterin synthase + an [L-cysteine desulfurase]-S-sulfanyl-L-cysteine ⇌ a thiocarboxylated small subunit of molybdopterin synthase + an L-cysteine desulfurase + AMP in the intracellular. RXN-11362, no gene assigned.
- 2 a small subunit of molybdopterin synthase + molybdopterin(3-) ⇌ 2 a thiocarboxylated small subunit of molybdopterin synthase + precursor Z + H2O in the intracellular. MNXR63500_i (EC 2.8.1.12), no gene assigned.
- L-cysteine zwitterion + a [ThiI sulfur-carrier protein]-L-cysteine ⇌ a [ThiI sulfur-carrier protein]-S-sulfanylcysteine + L-alanine zwitterion in the intracellular. MNXR49832_i (EC 2.8.1.7), encoded by MetaCyc_GD36_200199_MONOMER or MetaCyc_GD36_201790_MONOMER or MetaCyc_GD36_202582_MONOMER or MetaCyc_GD36_205698_MONOMER or MetaCyc_GD36_206053_MONOMER.
- a ThiI sulfur-carrier protein + AMP + a thiocarboxy-adenylated-[ThiS-Protein] ⇌ a [ThiI sulfur-carrier protein]-S-sulfanylcysteine + a carboxy-adenylated-[ThiS sulfur-carrier protein] in the intracellular. MNXR24016_i, no gene assigned.
- diphosphate(3-) + a carboxy-adenylated-[ThiS sulfur-carrier protein] ⇌ a ThiS sulfur-carrier protein + ATP in the intracellular. MNXR24017_i (EC 2.7.7.73), no gene assigned.
- 2-iminoacetate + 1-deoxy-D-xylulose 5-phosphate(2-) + a thiocarboxy-adenylated-[ThiS-Protein] ⇌ a ThiS sulfur-carrier protein + 2 H2O + (R,Z)- 2-(2-carboxy-4-methylthiazol-5(2H)-ylidene)ethyl phosphate in the intracellular. MNXR24802_i (EC 2.8.1.10), encoded by MetaCyc_GD36_200507_MONOMER.
- H(+) + H(+) + 3-ureido-isobutyrate + H2O ⇌ CO(2) + NH4(+) + (R)-3-aminoisobutyric acid zwitterion in the intracellular. MNXR55115_i (EC 3.5.1.6), no gene assigned.
- H(+) + CO(2) + deamino α-keto demethylphosphinothricin ⇌ phosphinomethylisomalate in the intracellular. MNXR21054_i, no gene assigned.
- phosphinomethylmalate ⇌ phosphinomethylisomalate in the intracellular. MNXR21053_i, no gene assigned.
- 12 H(+) + 6 NADPH + propanoyl-CoA + 6 (S)-methylmalonyl-CoA ⇌ 7 CoA + 6 CO(2) + H2O + 6-deoxyerythronolide B + 6 NADP(+) in the intracellular. MNXR61940_i (EC 2.3.1.94), encoded by MetaCyc_GD36_204427_MONOMER.
- 7 H(+) + 8 malonyl-CoA ⇌ 8 CoA + octoketide + 8 CO(2) + H2O in the intracellular. MNXR62205_i (EC 2.3.1.-), encoded by MetaCyc_GD36_201228_MONOMER.
- 2 H(+) + NADH(2-) + 5-methyl-phenazine-1-carboxylate + dioxygen ⇌ CO(2) + H2O + pyocyanin + NAD(+) in the intracellular. MNXR21779_i (EC 1.14.13.-), no gene assigned.
- H(+) + 3-methyl-2-oxobutanoate ⇌ CO(2) + isobutyraldehyde in the intracellular. MNXR22886_i (EC 4.1.1.72), no gene assigned.
- H(+) + pyruvate + a [pyruvate dehydrogenase E2 protein] N6-lipoyl-L-lysine ⇌ CO(2) + a [pyruvate dehydrogenase E2 protein] N6-S-acetyldihydrolipoyl-L-lysine in the intracellular. MNXR24112_i (EC 1.2.4.1), encoded by MetaCyc_GD36_201526_MONOMER or MetaCyc_GD36_202386_MONOMER or MetaCyc_GD36_202387_MONOMER or MetaCyc_GD36_203838_MONOMER or MetaCyc_GD36_203906_MONOMER or MetaCyc_GD36_203907_MONOMER or MetaCyc_GD36_204705_MONOMER or MetaCyc_GD36_204706_MONOMER or MetaCyc_GD36_205417_MONOMER or MetaCyc_GD36_205418_MONOMER or MetaCyc_GD36_205550_MONOMER or MetaCyc_GD36_205551_MONOMER or MetaCyc_GD36_207150_MONOMER or MetaCyc_GD36_207151_MONOMER.
- CoA + a [pyruvate dehydrogenase E2 protein] N6-S-acetyldihydrolipoyl-L-lysine ⇌ a [pyruvate dehydrogenase E2 protein] N6-dihydrolipoyl-L-lysine + acetyl-CoA(4-) in the intracellular. MNXR24111_i (EC 2.3.1.12), encoded by MetaCyc_GD36_202385_MONOMER or MetaCyc_GD36_203908_MONOMER or MetaCyc_GD36_204707_MONOMER or MetaCyc_GD36_205419_MONOMER or MetaCyc_GD36_205549_MONOMER or MetaCyc_GD36_207152_MONOMER.
- H(+) + NADH(2-) + a [pyruvate dehydrogenase E2 protein] N6-lipoyl-L-lysine ⇌ a [pyruvate dehydrogenase E2 protein] N6-dihydrolipoyl-L-lysine + NAD(+) in the intracellular. MNXR24110_i (EC 1.8.1.4), encoded by MetaCyc_GD36_201635_MONOMER or MetaCyc_GD36_205552_MONOMER or MetaCyc_GD36_206392_MONOMER.
- H(+) + NADH(2-) + 2-methylacetoacetyl-CoA(4-) ⇌ 2-methyl-3-hydroxybutyryl-CoA + NAD(+) in the intracellular. MNXR61443_i (EC 1.1.1.178), no gene assigned.
- H2O + 2-methylbut-2-enoyl-CoA ⇌ 2-methyl-3-hydroxybutyryl-CoA in the intracellular. MNXR64201_i (EC 4.2.1.17), encoded by MetaCyc_GD36_201017_MONOMER or MetaCyc_GD36_201450_MONOMER or MetaCyc_GD36_201456_MONOMER or MetaCyc_GD36_202711_MONOMER or MetaCyc_GD36_202757_MONOMER or MetaCyc_GD36_202978_MONOMER or MetaCyc_GD36_203044_MONOMER or MetaCyc_GD36_203092_MONOMER or MetaCyc_GD36_203406_MONOMER or MetaCyc_GD36_203699_MONOMER or MetaCyc_GD36_203822_MONOMER or MetaCyc_GD36_203943_MONOMER or MetaCyc_GD36_203969_MONOMER or MetaCyc_GD36_204523_MONOMER or MetaCyc_GD36_204738_MONOMER or MetaCyc_GD36_205331_MONOMER or MetaCyc_GD36_206072_MONOMER.
- H(+) + NADH(2-) + 17beta-hydroxy-5alpha-androstan-3-one ⇌ androstane-3alpha,17beta-diol + NAD(+) in the intracellular. androstan-3alpha,17beta-diol:NAD+ oxidoreductase (EC 1.1.1.53), encoded by MetaCyc_GD36_204656_MONOMER.
- H2O + NAD(+) + 3-dimethylsulfoniopropionaldehyde ⇌ 2 H(+) + NADH(2-) + S,S-dimethyl-beta-propiothetin in the intracellular. MNXR24001_i (EC 1.2.1.3), encoded by MetaCyc_GD36_200343_MONOMER or MetaCyc_GD36_201332_MONOMER or MetaCyc_GD36_202359_MONOMER or MetaCyc_GD36_202746_MONOMER or MetaCyc_GD36_202875_MONOMER or MetaCyc_GD36_203834_MONOMER or MetaCyc_GD36_205877_MONOMER or MetaCyc_GD36_206114_MONOMER or MetaCyc_GD36_206430_MONOMER or MetaCyc_GD36_206431_MONOMER.
- H(+) + NADH(2-) + a D-threo-aldono-1,5-lactone ⇌ a D-threo-aldose + NAD(+) in the intracellular. MNXR20269_i (EC 1.1.1.122), encoded by MetaCyc_GD36_203888_MONOMER.
- H(+) + NADH(2-) + D-proline zwitterion ⇌ 5-aminopentanoate + NAD(+) in the intracellular. MNXR11142_i (EC 1.21.4.-, 1.21.4.1), no gene assigned.
- H(+) + NADH(2-) + a 3-oxo-δ5-steroid ⇌ a 3β-hydroxy-δ5-steroid + NAD(+) in the intracellular. MNXR19173_i (EC 1.1.1.145), encoded by MetaCyc_GD36_204393_MONOMER.
- 2 H(+) + NADH(2-) + urate ⇌ 9H-xanthine + H2O + NAD(+) in the intracellular. MNXR26379_i (EC 1.17.1.4), encoded by MetaCyc_GD36_201247_MONOMER or MetaCyc_GD36_203052_MONOMER or MetaCyc_GD36_203053_MONOMER or MetaCyc_GD36_204419_MONOMER or MetaCyc_GD36_204420_MONOMER or MetaCyc_GD36_204570_MONOMER or MetaCyc_GD36_204821_MONOMER.
- H(+) + NADH(2-) + 5-chloro-5-deoxy-D-ribono-γ-lactone ⇌ 5-chloro-5-deoxy-D-ribose + NAD(+) in the intracellular. MNXR21665_i, no gene assigned.
- 5-chloro-5-deoxy-D-ribose + phosphate ⇌ 5-chloro-5-deoxyribose 1-phosphate + H2O in the intracellular. MNXR21668_i (EC 3.1.3.-), no gene assigned.
- 5'-chloro-5'-deoxyadenosine + phosphate ⇌ 5-chloro-5-deoxyribose 1-phosphate + adenine in the intracellular. MNXR21667_i (EC 2.4.2.1), encoded by MetaCyc_GD36_206412_MONOMER.
- 5'-deoxy-5'-fluoroadenosine + phosphate ⇌ 5-fluoro-5-deoxy-D-ribose-1-phosphate + adenine in the intracellular. MNXR21687_i (EC 2.4.2.1), encoded by MetaCyc_GD36_206412_MONOMER.
- H2O + adenosine ⇌ adenine + aldehydo-D-ribose in the intracellular. MNXR20082_i (EC 3.2.2.7), no gene assigned.
- H(+) + ADP + D-ribose 5-phosphate ⇌ aldehydo-D-ribose + ATP in the intracellular. MNXR62118_i (EC 2.7.1.15), encoded by MetaCyc_GD36_201215_MONOMER or MetaCyc_GD36_201257_MONOMER or MetaCyc_GD36_203191_MONOMER.
- H2O + purine ribonucleoside ⇌ aldehydo-D-ribose + purine nucleobase in the intracellular. MNXR37246_i (EC 3.2.2.1), encoded by MetaCyc_GD36_200339_MONOMER or MetaCyc_GD36_203190_MONOMER.
- H2O + xanthosine ⇌ aldehydo-D-ribose + 9H-xanthine in the intracellular. MNXR24171_i (EC 3.2.2.1), encoded by MetaCyc_GD36_200339_MONOMER or MetaCyc_GD36_203190_MONOMER.
- H2O + guanosine ⇌ aldehydo-D-ribose + guanine in the intracellular. MNXR24172_i (EC 3.2.2.1), no gene assigned.
- H2O + inosine ⇌ aldehydo-D-ribose + hypoxanthine in the intracellular. MNXR20463_i (EC 3.2.2.2), no gene assigned.
- H(+) + ribose-1-arsenate + dihydrolipoate ⇌ lipoate + aldehydo-D-ribose + arsenite(1-) in the intracellular. MNXR22786_i, encoded by MetaCyc_GD36_205886_MONOMER.
- H2O + uridine ⇌ uracil + aldehydo-D-ribose in the intracellular. MNXR6175_i (EC 3.2.2.3), no gene assigned.
- uracil + an AP(apurinic or apyrimidinic) site created by glycosylic bond cleavage ⇌ a DNA with uracil in the intracellular. MNXR24137_i (EC 3.2.2.27), encoded by MetaCyc_GD36_200846_MONOMER or MetaCyc_GD36_205987_MONOMER.
- a mycoredoxin + arseno-mycothiol ⇌ a mycothiol-mycoredoxin mixed disulfide + arsenite(1-) in the intracellular. MNXR21297_i (EC 1.20.4.3), no gene assigned.
- a mycoredoxin + mycothione ⇌ a mycothiol-mycoredoxin mixed disulfide + mycothiol in the intracellular. MNXR21296_i, no gene assigned.
- H2O + arseno-mycothiol ⇌ mycothiol + arsenate(2-) in the intracellular. MNXR21295_i (EC 2.8.4.2), no gene assigned.
- purine ribonucleoside + arsenate(2-) ⇌ ribose-1-arsenate + purine nucleobase in the intracellular. MNXR37677_i (EC 2.4.2.1), encoded by MetaCyc_GD36_206412_MONOMER.
- purine ribonucleoside + phosphate ⇌ alpha-D-ribose 1-phosphate(2-) + purine nucleobase in the intracellular. MNXR37237_i (EC 2.4.2.1), encoded by MetaCyc_GD36_206412_MONOMER.
- H2O + arsenite(1-) + an oxidized glutaredoxin ⇌ a reduced glutaredoxin + arsenate(2-) in the intracellular. MNXR24028_i (EC 1.20.4.1), encoded by MetaCyc_GD36_205886_MONOMER or MetaCyc_GD36_205071_MONOMER or MetaCyc_GD36_205072_MONOMER.
- 2 glutathione + an oxidized glutaredoxin ⇌ glutathione disulfide(2-) + a reduced glutaredoxin in the intracellular. MNXR20655_i (EC 1.8.4.-), no gene assigned.